Pentose and glucuronate interconversions in Romboutsia nov ERR1022465
Subsystem of AGORA2 Romboutsia nov ERR1022465, a genome-scale metabolic model of Romboutsia nov ERR1022465, version 2.01. It holds 6 reactions and 5 genes.

1. L-arabinitol:NADP oxidoreductase (ABTOXy), EC 1.1.1.21
   L-arabinitol + NADP+ <-> L-arabinose + H+ + NADPH  (cytosol)
   Genes: ERR1022465.contigs.RAST.CDS.1169
   MetaNetX MNXR757

2. glucuronate isomerase (D-glucuronate) (GUI1), EC 5.3.1.12
   D-glucuronate <-> D-Fructuronate  (cytosol)
   Genes: ERR1022465.contigs.RAST.CDS.2738
   MetaNetX MNXR2849

3. Mannonate oxidoreductase (MANAO), EC 1.1.1.57
   D-Mannonate + NAD+ <-> D-Fructuronate + H+ + NADH  (cytosol)
   Genes: ERR1022465.contigs.RAST.CDS.2734
   MetaNetX MNXR3421

4. glucuronate isomerase (D-galacturonate) (GUI2), EC 5.3.1.12
   D-Galacturonate <-> D-Tagaturonate  (cytosol)
   Genes: ERR1022465.contigs.RAST.CDS.2738
   MetaNetX MNXR84894

5. D-mannonate hydrolyase (MNNH), EC 4.2.1.8
   D-Mannonate -> 2-Dehydro-3-deoxy-D-gluconate + H2O  (cytosol)
   Genes: ERR1022465.contigs.RAST.CDS.2737
   MetaNetX MNXR3617

6. 2-dehydro-3-deoxygluconokinase (DDGLK), EC 2.7.1.178, 2.7.1.45
   2-Dehydro-3-deoxy-D-gluconate + ATP -> 2-Dehydro-3-deoxy-D-gluconate 6-phosphate + ADP + H+  (cytosol)
   Genes: ERR1022465.contigs.RAST.CDS.2736

Genes: ERR1022465.contigs.RAST.CDS.1169, ERR1022465.contigs.RAST.CDS.2736, ERR1022465.contigs.RAST.CDS.2738, ERR1022465.contigs.RAST.CDS.2734, ERR1022465.contigs.RAST.CDS.2737